cerevisiaeMod1a (notblank/Sacaromises-B-and-C): Histidine metabolism
Organism: Saccharomyces cerevisiae S288C
12 reactions and 14 genes.
The model file names no subsystems; reactions are grouped by the subsystem or pathway that their identifiers have in BiGG, VMH, KEGG or MetaCyc, so a group may be only a fragment of its pathway.

- Allantoate + H2O <-> (-)-Ureidoglycolate + Urea in the cytosol. Allantoate amidinohydrolase  reversible (EC 3.5.3.4), encoded by DAL2.
- ATP + Alpha-D-Ribose 5-phosphate <-> AMP + H+ + 5-Phospho-alpha-D-ribose 1-diphosphate in the cytosol. Phosphoribosylpyrophosphate synthetase (EC 2.7.6.1), encoded by PRS2 or PRS5 or PRS4 or PRS3 or PRS1.
- ATP + 5-Phospho-alpha-D-ribose 1-diphosphate -> Diphosphate + 1-(5-Phosphoribosyl)-ATP in the cytosol. ATP phosphoribosyltransferase (EC 2.4.2.17), encoded by HIS1.
- H2O + 1-(5-Phosphoribosyl)-ATP -> H+ + Diphosphate + 1-(5-Phosphoribosyl)-AMP in the cytosol. Phosphoribosyl-ATP pyrophosphatase (EC 3.6.1.31), encoded by HIS4.
- H2O + 1-(5-Phosphoribosyl)-AMP -> 1-(5-Phosphoribosyl)-5-[(5-phosphoribosylamino)methylideneamino]imidazole-4-carboxamide in the cytosol. Phosphoribosyl-AMP cyclohydrolase (EC 3.5.4.19), encoded by HIS4.
- 1-(5-Phosphoribosyl)-5-[(5-phosphoribosylamino)methylideneamino]imidazole-4-carboxamide -> 5-[(5-phospho-1-deoxyribulos-1-ylamino)methylideneamino]-1-(5-phosphoribosyl)imidazole-4-carboxamide in the cytosol. 1-(5-phosphoribosyl)-5-[(5-phosphoribosylamino)methylideneamino)imidazole-4-carboxamide isomerase (EC 5.3.1.16), encoded by HIS6.
- L-Glutamine + 5-[(5-phospho-1-deoxyribulos-1-ylamino)methylideneamino]-1-(5-phosphoribosyl)imidazole-4-carboxamide -> 5-Amino-1-(5-Phospho-D-ribosyl)imidazole-4-carboxamide + D-erythro-1-(Imidazol-4-yl)glycerol 3-phosphate + L-Glutamate + H+ in the cytosol. Imidazole-glycerol-3-phosphate synthase (EC 2.4.2.-, 4.1.3.-, 4.3.2.), encoded by HIS7.
- D-erythro-1-(Imidazol-4-yl)glycerol 3-phosphate -> H2O + 3-(Imidazol-4-yl)-2-oxopropyl phosphate in the cytosol. Imidazoleglycerol-phosphate dehydratase (EC 4.2.1.19), encoded by HIS3.
- L-Glutamate + 3-(Imidazol-4-yl)-2-oxopropyl phosphate -> 2-Oxoglutarate + L-Histidinol phosphate in the cytosol. Histidinol-phosphate transaminase (EC 2.6.1.9), encoded by HIS5.
- H2O + L-Histidinol phosphate -> L-Histidinol + Phosphate in the cytosol. Histidinol-phosphatase (EC 3.1.3.15), encoded by HIS2.
- H2O + L-Histidinol + 2 Nicotinamide adenine dinucleotide -> 3 H+ + L-Histidine + 2 Nicotinamide adenine dinucleotide - reduced in the cytosol. Histidinol dehydrogenase (EC 1.1.1.23), encoded by HIS4.
- S-Adenosyl-L-methionine + L-Histidine -> N pai Methyl L histidine + S-Adenosyl-L-homocysteine + H+ in the cytosol. HnRNP arginine N methyltransferase (EC 2.1.1.-), encoded by HMT1.

Genes: DAL2, HMT1, HIS1, HIS4, HIS2, HIS5, HIS7, HIS3, HIS6, PRS2, PRS5, PRS4, PRS3, PRS1